One subsystem of Shewanella_baltica_A7_bc53__testmultiplegenomes_RAST_fbamodel_SEED_model (TheMEMOLab/SalmonMicrobialGenomeAtlas_SMGA), a genome-scale metabolic model of Shewanella baltica: 137 reactions and 128 genes.
The model file names no subsystems; reactions are grouped by the subsystem or pathway that their identifiers have in BiGG, VMH, KEGG or MetaCyc, so a group may be only a fragment of its pathway.

1. Transport of dicarboxylates extracellular, EC 2.A.56.-.-
   H+ [extracellular_0] + Fumarate [extracellular_0] ⇌ H+ [cytosol_0] + Fumarate [cytosol_0]
   Genes: Shewanella_baltica_A7_bc53__testmultiplegenomes.RAST.CDS.330 or Shewanella_baltica_A7_bc53__testmultiplegenomes.RAST.CDS.1711 or Shewanella_baltica_A7_bc53__testmultiplegenomes.RAST.CDS.4163

2. hydrogenase (ubiquinone-8: 2 protons) (periplasm), EC 1.18.99.1
   2 H+ [cytosol_0] + H2 [cytosol_0] + Ubiquinone-8 [cytosol_0] → 2 H+ [extracellular_0] + Ubiquinol-8 [cytosol_0]
   Genes: Shewanella_baltica_A7_bc53__testmultiplegenomes.RAST.CDS.1514 or Shewanella_baltica_A7_bc53__testmultiplegenomes.RAST.CDS.996

3. NAD(P) transhydrogenase (periplasm), EC 1.6.1.1
   NADH [cytosol_0] + NADP [cytosol_0] + 2 H+ [extracellular_0] → NAD [cytosol_0] + NADPH [cytosol_0] + 2 H+ [cytosol_0]
   Genes: Shewanella_baltica_A7_bc53__testmultiplegenomes.RAST.CDS.3892 or Shewanella_baltica_A7_bc53__testmultiplegenomes.RAST.CDS.3893 or Shewanella_baltica_A7_bc53__testmultiplegenomes.RAST.CDS.3892

4. Ammonia transport via diffusion
   NH3 [extracellular_0] ⇌ NH3 [cytosol_0]
   Genes: Shewanella_baltica_A7_bc53__testmultiplegenomes.RAST.CDS.707 or Shewanella_baltica_A7_bc53__testmultiplegenomes.RAST.CDS.825

5. phosphate transporting ATPase, EC 3.6.3.27, 3.A.1.7.-, 7.3.2.1
   H2O [cytosol_0] + ATP [cytosol_0] + Phosphate [extracellular_0] → ADP [cytosol_0] + 2 Phosphate [cytosol_0] + H+ [cytosol_0]
   Genes: Shewanella_baltica_A7_bc53__testmultiplegenomes.RAST.CDS.1496 or (Shewanella_baltica_A7_bc53__testmultiplegenomes.RAST.CDS.3172 or Shewanella_baltica_A7_bc53__testmultiplegenomes.RAST.CDS.3173) or Shewanella_baltica_A7_bc53__testmultiplegenomes.RAST.CDS.3170 or (Shewanella_baltica_A7_bc53__testmultiplegenomes.RAST.CDS.82 or Shewanella_baltica_A7_bc53__testmultiplegenomes.RAST.CDS.3791 or Shewanella_baltica_A7_bc53__testmultiplegenomes.RAST.CDS.2947) or Shewanella_baltica_A7_bc53__testmultiplegenomes.RAST.CDS.3171

6. acetate reversible transport via proton symport, EC 2.A.1.13.-
   Acetate [extracellular_0] + H+ [extracellular_0] ⇌ Acetate [cytosol_0] + H+ [cytosol_0]
   Genes: Shewanella_baltica_A7_bc53__testmultiplegenomes.RAST.CDS.3708

7. L-lactate reversible transport via proton symport
   H+ [extracellular_0] + L-Lactate [extracellular_0] ⇌ H+ [cytosol_0] + L-Lactate [cytosol_0]
   Genes: Shewanella_baltica_A7_bc53__testmultiplegenomes.RAST.CDS.1468

8. Inorganic phosphate transporter, EC 2.A.20.-.-
   Phosphate [cytosol_0] + H+ [cytosol_0] → Phosphate [extracellular_0] + H+ [extracellular_0]
   Genes: Shewanella_baltica_A7_bc53__testmultiplegenomes.RAST.CDS.957 or Shewanella_baltica_A7_bc53__testmultiplegenomes.RAST.CDS.3932

9. formate transport in via proton symport
   Formate [extracellular_0] + H+ [extracellular_0] ⇌ Formate [cytosol_0] + H+ [cytosol_0]
   Genes: Shewanella_baltica_A7_bc53__testmultiplegenomes.RAST.CDS.1867

10. formate dehydrogenase (quinone-8: 2 protons), EC 1.2.2.1
   Formate [cytosol_0] + 3 H+ [cytosol_0] + Ubiquinone-8 [cytosol_0] → CO2 [cytosol_0] + 2 H+ [extracellular_0] + Ubiquinol-8 [cytosol_0]
   Genes: Shewanella_baltica_A7_bc53__testmultiplegenomes.RAST.CDS.115 and (Shewanella_baltica_A7_bc53__testmultiplegenomes.RAST.CDS.4587 or Shewanella_baltica_A7_bc53__testmultiplegenomes.RAST.CDS.4583 or Shewanella_baltica_A7_bc53__testmultiplegenomes.RAST.CDS.2045 or Shewanella_baltica_A7_bc53__testmultiplegenomes.RAST.CDS.116) and (Shewanella_baltica_A7_bc53__testmultiplegenomes.RAST.CDS.114 or Shewanella_baltica_A7_bc53__testmultiplegenomes.RAST.CDS.113)

11. Nitrate reductase (Ubiquinol-8) (periplasm), EC 1.7.99.4
   2 H+ [cytosol_0] + Nitrate [cytosol_0] + Ubiquinol-8 [cytosol_0] → H2O [cytosol_0] + 2 H+ [extracellular_0] + Nitrite [cytosol_0] + Ubiquinone-8 [cytosol_0]
   Genes: (Shewanella_baltica_A7_bc53__testmultiplegenomes.RAST.CDS.3993 or Shewanella_baltica_A7_bc53__testmultiplegenomes.RAST.CDS.2786) and Shewanella_baltica_A7_bc53__testmultiplegenomes.RAST.CDS.2785

12. D glucose transport via PEP Pyr PTS
   D-Glucose [extracellular_0] + Phosphoenolpyruvate [cytosol_0] → Pyruvate [cytosol_0] + D-glucose-6-phosphate [cytosol_0]
   Genes: Shewanella_baltica_A7_bc53__testmultiplegenomes.RAST.CDS.2269 or Shewanella_baltica_A7_bc53__testmultiplegenomes.RAST.CDS.2268 or Shewanella_baltica_A7_bc53__testmultiplegenomes.RAST.CDS.3276 or Shewanella_baltica_A7_bc53__testmultiplegenomes.RAST.CDS.1949 or Shewanella_baltica_A7_bc53__testmultiplegenomes.RAST.CDS.2270 or Shewanella_baltica_A7_bc53__testmultiplegenomes.RAST.CDS.3276

13. salicin transport via PEP:Pyr PTS
   Phosphoenolpyruvate [cytosol_0] + Salicin [extracellular_0] ⇌ Pyruvate [cytosol_0] + Salicin-6P [cytosol_0]
   Genes: Shewanella_baltica_A7_bc53__testmultiplegenomes.RAST.CDS.2269

14. D-glucosamine transport via PEP:Pyr PTS
   Phosphoenolpyruvate [cytosol_0] + GLUM [extracellular_0] ⇌ Pyruvate [cytosol_0] + D-Glucosamine phosphate [cytosol_0]
   Genes: Shewanella_baltica_A7_bc53__testmultiplegenomes.RAST.CDS.2269

15. D-fructose transport via PEP:Pyr PTS
   Phosphoenolpyruvate [cytosol_0] + D-Fructose [extracellular_0] ⇌ Pyruvate [cytosol_0] + D-fructose-1-phosphate [cytosol_0]
   Genes: Shewanella_baltica_A7_bc53__testmultiplegenomes.RAST.CDS.2269

16. mannitol transport via PEP:Pyr PTS
   Phosphoenolpyruvate [cytosol_0] + D-Mannitol [extracellular_0] ⇌ Pyruvate [cytosol_0] + D-mannitol-1-phosphate [cytosol_0]
   Genes: Shewanella_baltica_A7_bc53__testmultiplegenomes.RAST.CDS.2269

17. maltose transport via PEP:Pyr PTS
   Phosphoenolpyruvate [cytosol_0] + Maltose [extracellular_0] ⇌ Pyruvate [cytosol_0] + maltose-6-phosphate [cytosol_0]
   Genes: Shewanella_baltica_A7_bc53__testmultiplegenomes.RAST.CDS.2269

18. sucrose transport via PEP:Pyr PTS
   Phosphoenolpyruvate [cytosol_0] + Sucrose [extracellular_0] ⇌ Pyruvate [cytosol_0] + 6-Phosphosucrose [cytosol_0]
   Genes: Shewanella_baltica_A7_bc53__testmultiplegenomes.RAST.CDS.2269

19. Galactitol transport via PEP:Pyr PTS
   Phosphoenolpyruvate [cytosol_0] + Dulcose [extracellular_0] ⇌ Pyruvate [cytosol_0] + Galactitol 1-phosphate [cytosol_0]
   Genes: Shewanella_baltica_A7_bc53__testmultiplegenomes.RAST.CDS.2269

20. N-Acetyl-D-glucosamine transport via PEP:Pyr PTS
   Phosphoenolpyruvate [cytosol_0] + N-Acetyl-D-glucosamine [extracellular_0] ⇌ Pyruvate [cytosol_0] + N-Acetyl-D-glucosamine 6-phosphate [cytosol_0]
   Genes: Shewanella_baltica_A7_bc53__testmultiplegenomes.RAST.CDS.2269

21. arbutin transport via PEP:Pyr PTS
   Phosphoenolpyruvate [cytosol_0] + Ursin [extracellular_0] ⇌ Pyruvate [cytosol_0] + Arbutin-6P [cytosol_0]
   Genes: Shewanella_baltica_A7_bc53__testmultiplegenomes.RAST.CDS.2269

22. D-sorbitol transport via PEP:Pyr PTS (periplasm)
   Phosphoenolpyruvate [cytosol_0] + Sorbitol [extracellular_0] ⇌ Pyruvate [cytosol_0] + Sorbitol 6-phosphate [cytosol_0]
   Genes: Shewanella_baltica_A7_bc53__testmultiplegenomes.RAST.CDS.2269

23. D-mannose transport via PEP:Pyr PTS
   Phosphoenolpyruvate [cytosol_0] + D-Mannose [extracellular_0] ⇌ Pyruvate [cytosol_0] + D-mannose-6-phosphate [cytosol_0]
   Genes: Shewanella_baltica_A7_bc53__testmultiplegenomes.RAST.CDS.2269

24. trehalose transport via PEP:Pyr PTS
   Phosphoenolpyruvate [cytosol_0] + TRHL [extracellular_0] ⇌ Pyruvate [cytosol_0] + Trehalose 6-phosphate [cytosol_0]
   Genes: Shewanella_baltica_A7_bc53__testmultiplegenomes.RAST.CDS.2269

25. sulfate transport in via proton symport, EC 2.A.53.-.-
   Sulfate [extracellular_0] + H+ [extracellular_0] ⇌ Sulfate [cytosol_0] + H+ [cytosol_0]
   Genes: Shewanella_baltica_A7_bc53__testmultiplegenomes.RAST.CDS.3003

26. O2 transport via diffusion
   O2 [extracellular_0] → O2 [cytosol_0]
   Genes: unknown gene

27. Nitrate reductase cytochrome-c type (2 protons translocated)
   3 H+ [extracellular_0] + Nitrate [cytosol_0] + Cytochrome-C-red [cytosol_0] → H2O [cytosol_0] + Nitrite [cytosol_0] + Cytochrome-C-ox [cytosol_0]
   Genes: Shewanella_baltica_A7_bc53__testmultiplegenomes.RAST.CDS.2785 or (Shewanella_baltica_A7_bc53__testmultiplegenomes.RAST.CDS.3993 or Shewanella_baltica_A7_bc53__testmultiplegenomes.RAST.CDS.2786) or (Shewanella_baltica_A7_bc53__testmultiplegenomes.RAST.CDS.3992 or Shewanella_baltica_A7_bc53__testmultiplegenomes.RAST.CDS.2787)

28. CO2 transporter via diffusion
   CO2 [extracellular_0] ⇌ CO2 [cytosol_0]
   Genes: unknown gene

29. Methane Transport
   Methane [extracellular_0] ⇌ Methane [cytosol_0]
   Genes: unknown gene

30. Proton sodium antiport
   2 H+ [cytosol_0] + Na+ [extracellular_0] ⇌ 2 H+ [extracellular_0] + Na+ [cytosol_0]
   Genes: Shewanella_baltica_A7_bc53__testmultiplegenomes.RAST.CDS.4835 or Shewanella_baltica_A7_bc53__testmultiplegenomes.RAST.CDS.1991 or Shewanella_baltica_A7_bc53__testmultiplegenomes.RAST.CDS.1820 or Shewanella_baltica_A7_bc53__testmultiplegenomes.RAST.CDS.2299 or (Shewanella_baltica_A7_bc53__testmultiplegenomes.RAST.CDS.3483 or Shewanella_baltica_A7_bc53__testmultiplegenomes.RAST.CDS.2617 or Shewanella_baltica_A7_bc53__testmultiplegenomes.RAST.CDS.4509) or (Shewanella_baltica_A7_bc53__testmultiplegenomes.RAST.CDS.3483 or Shewanella_baltica_A7_bc53__testmultiplegenomes.RAST.CDS.2617 or Shewanella_baltica_A7_bc53__testmultiplegenomes.RAST.CDS.4509) or Shewanella_baltica_A7_bc53__testmultiplegenomes.RAST.CDS.4877 or Shewanella_baltica_A7_bc53__testmultiplegenomes.RAST.CDS.3515 or Shewanella_baltica_A7_bc53__testmultiplegenomes.RAST.CDS.251 or Shewanella_baltica_A7_bc53__testmultiplegenomes.RAST.CDS.254 or Shewanella_baltica_A7_bc53__testmultiplegenomes.RAST.CDS.250 or (Shewanella_baltica_A7_bc53__testmultiplegenomes.RAST.CDS.252 or Shewanella_baltica_A7_bc53__testmultiplegenomes.RAST.CDS.253) or Shewanella_baltica_A7_bc53__testmultiplegenomes.RAST.CDS.445 or Shewanella_baltica_A7_bc53__testmultiplegenomes.RAST.CDS.2718

31. hydrogen transport via diffusion (extracellular to periplasm)
   H2 [cytosol_0] ⇌ H2 [extracellular_0]
   Genes: unknown gene

32. H2Ot5
   H2O [extracellular_0] ⇌ H2O [cytosol_0]
   Genes: Shewanella_baltica_A7_bc53__testmultiplegenomes.RAST.CDS.3542

33. Transport of succinate extracellular, EC 2.A.56.-.-
   Succinate [extracellular_0] + H+ [extracellular_0] ⇌ Succinate [cytosol_0] + H+ [cytosol_0]
   Genes: Shewanella_baltica_A7_bc53__testmultiplegenomes.RAST.CDS.3708 or Shewanella_baltica_A7_bc53__testmultiplegenomes.RAST.CDS.330 or Shewanella_baltica_A7_bc53__testmultiplegenomes.RAST.CDS.1711 or Shewanella_baltica_A7_bc53__testmultiplegenomes.RAST.CDS.4163

34. Lead (Pb+2) ABC transporter
   H2O [cytosol_0] + ATP [cytosol_0] + Pb [cytosol_0] → ADP [cytosol_0] + Phosphate [cytosol_0] + H+ [cytosol_0] + Pb [extracellular_0]
   Genes: Shewanella_baltica_A7_bc53__testmultiplegenomes.RAST.CDS.3209

35. oligopeptide transporting ATPase, EC 3.6.3.23, 3.A.1.5.-
   H2O [cytosol_0] + ATP [cytosol_0] + L-alanylglycine [extracellular_0] → ADP [cytosol_0] + Phosphate [cytosol_0] + H+ [cytosol_0] + L-alanylglycine [cytosol_0]
   Genes: Shewanella_baltica_A7_bc53__testmultiplegenomes.RAST.CDS.3433

36. Dipeptide transport via ABC system (ala-thr), EC 3.A.1.5.-
   H2O [cytosol_0] + ATP [cytosol_0] + ala-L-Thr-L [extracellular_0] → ADP [cytosol_0] + Phosphate [cytosol_0] + H+ [cytosol_0] + ala-L-Thr-L [cytosol_0]
   Genes: Shewanella_baltica_A7_bc53__testmultiplegenomes.RAST.CDS.3433

37. phosphate ABC transporter permease protein
   PPi [cytosol_0] + H+ [cytosol_0] → PPi [extracellular_0] + H+ [extracellular_0]
   Genes: Shewanella_baltica_A7_bc53__testmultiplegenomes.RAST.CDS.957 or Shewanella_baltica_A7_bc53__testmultiplegenomes.RAST.CDS.3932

38. Transport of putrescine extracellular
   H+ [extracellular_0] + Putrescine [extracellular_0] → H+ [cytosol_0] + Putrescine [cytosol_0]
   Genes: Shewanella_baltica_A7_bc53__testmultiplegenomes.RAST.CDS.4532

39. putrescine/ornithine antiporter (periplasm)
   Ornithine [cytosol_0] + Putrescine [extracellular_0] ⇌ Ornithine [extracellular_0] + Putrescine [cytosol_0]
   Genes: Shewanella_baltica_A7_bc53__testmultiplegenomes.RAST.CDS.4532

40. arginine/ornithine antiporter (periplasm)
   L-Arginine [extracellular_0] + Ornithine [cytosol_0] ⇌ L-Arginine [cytosol_0] + Ornithine [extracellular_0]
   Genes: Shewanella_baltica_A7_bc53__testmultiplegenomes.RAST.CDS.2735 or Shewanella_baltica_A7_bc53__testmultiplegenomes.RAST.CDS.3453

41. ARGt2
   L-Arginine [extracellular_0] + H+ [extracellular_0] ⇌ L-Arginine [cytosol_0] + H+ [cytosol_0]
   Genes: unknown gene

42. Dipeptide transport via ABC system (ala-glu), EC 3.A.1.5.-
   H2O [cytosol_0] + ATP [cytosol_0] + ala-L-glu-L [extracellular_0] → ADP [cytosol_0] + Phosphate [cytosol_0] + H+ [cytosol_0] + ala-L-glu-L [cytosol_0]
   Genes: Shewanella_baltica_A7_bc53__testmultiplegenomes.RAST.CDS.3433

43. Cadmium translocating P type ATPase, EC 3.6.3.3, 3.6.3.46, 3.A.3.-.-
   H2O [cytosol_0] + ATP [cytosol_0] + Cd2+ [cytosol_0] → ADP [cytosol_0] + Phosphate [cytosol_0] + H+ [cytosol_0] + Cd2+ [extracellular_0]
   Genes: Shewanella_baltica_A7_bc53__testmultiplegenomes.RAST.CDS.3209

44. Cob(1)alamin transport via ABC system (periplasm), EC 3.6.3.33
   H2O [cytosol_0] + ATP [cytosol_0] + Cbl [extracellular_0] → ADP [cytosol_0] + Phosphate [cytosol_0] + H+ [cytosol_0] + Cbl [cytosol_0]
   Genes: Shewanella_baltica_A7_bc53__testmultiplegenomes.RAST.CDS.3812

45. INSt2r
   H+ [extracellular_0] + Inosine [extracellular_0] ⇌ H+ [cytosol_0] + Inosine [cytosol_0]
   Genes: Shewanella_baltica_A7_bc53__testmultiplegenomes.RAST.CDS.1774

46. Succintate transport via proton symport (3 H)
   Succinate [extracellular_0] + 3 H+ [extracellular_0] → Succinate [cytosol_0] + 3 H+ [cytosol_0]
   Genes: Shewanella_baltica_A7_bc53__testmultiplegenomes.RAST.CDS.330 or Shewanella_baltica_A7_bc53__testmultiplegenomes.RAST.CDS.4163

47. Transport of cytidine extracellular
   H+ [extracellular_0] + Cytidine [extracellular_0] ⇌ H+ [cytosol_0] + Cytidine [cytosol_0]
   Genes: Shewanella_baltica_A7_bc53__testmultiplegenomes.RAST.CDS.1774

48. calcium transport in/out via proton antiporter, EC 2.A.19.-.-
   Ca2+ [cytosol_0] + H+ [extracellular_0] ⇌ Ca2+ [extracellular_0] + H+ [cytosol_0]
   Genes: Shewanella_baltica_A7_bc53__testmultiplegenomes.RAST.CDS.391 or Shewanella_baltica_A7_bc53__testmultiplegenomes.RAST.CDS.3843

49. Transport of thymidine extracellular
   H+ [extracellular_0] + Thymidine [extracellular_0] ⇌ H+ [cytosol_0] + Thymidine [cytosol_0]
   Genes: Shewanella_baltica_A7_bc53__testmultiplegenomes.RAST.CDS.1774

50. oligopeptide transporting ATPase, EC 3.6.3.23, 3.A.1.5.-
   H2O [cytosol_0] + ATP [cytosol_0] + Cys-Gly [extracellular_0] → ADP [cytosol_0] + Phosphate [cytosol_0] + H+ [cytosol_0] + Cys-Gly [cytosol_0]
   Genes: Shewanella_baltica_A7_bc53__testmultiplegenomes.RAST.CDS.3433

51. potassium irreversible transport via proton symporter, EC 2.A.37.-.-
   H+ [extracellular_0] + K+ [extracellular_0] ⇌ H+ [cytosol_0] + K+ [cytosol_0]
   Genes: Shewanella_baltica_A7_bc53__testmultiplegenomes.RAST.CDS.33 or (Shewanella_baltica_A7_bc53__testmultiplegenomes.RAST.CDS.28 or Shewanella_baltica_A7_bc53__testmultiplegenomes.RAST.CDS.32)

52. NMN permease (periplasm)
   Nicotinamide ribonucleotide [extracellular_0] ⇌ Nicotinamide ribonucleotide [cytosol_0]
   Genes: Shewanella_baltica_A7_bc53__testmultiplegenomes.RAST.CDS.4265

53. oligopeptide transporting ATPase, EC 3.6.3.23, 3.A.1.5.-
   H2O [cytosol_0] + ATP [cytosol_0] + Gly-Met [extracellular_0] → ADP [cytosol_0] + Phosphate [cytosol_0] + H+ [cytosol_0] + Gly-Met [cytosol_0]
   Genes: Shewanella_baltica_A7_bc53__testmultiplegenomes.RAST.CDS.3433

54. Transport of deoxyadenosine extracellular
   H+ [extracellular_0] + Deoxyadenosine [extracellular_0] ⇌ H+ [cytosol_0] + Deoxyadenosine [cytosol_0]
   Genes: Shewanella_baltica_A7_bc53__testmultiplegenomes.RAST.CDS.1774

55. zinc transport via ABC system, EC 3.A.1.15.-, 7.2.2.s
   H2O [cytosol_0] + ATP [cytosol_0] + Zn2+ [extracellular_0] → ADP [cytosol_0] + Phosphate [cytosol_0] + Zn2+ [cytosol_0] + H+ [cytosol_0]
   Genes: Shewanella_baltica_A7_bc53__testmultiplegenomes.RAST.CDS.602 or Shewanella_baltica_A7_bc53__testmultiplegenomes.RAST.CDS.603

56. Uridine permease
   H+ [extracellular_0] + Uridine [extracellular_0] ⇌ H+ [cytosol_0] + Uridine [cytosol_0]
   Genes: Shewanella_baltica_A7_bc53__testmultiplegenomes.RAST.CDS.1774

57. Hexadecanoate transport via proton symport
   H+ [extracellular_0] + Palmitate [extracellular_0] ⇌ H+ [cytosol_0] + Palmitate [cytosol_0]
   Genes: Shewanella_baltica_A7_bc53__testmultiplegenomes.RAST.CDS.1751 or Shewanella_baltica_A7_bc53__testmultiplegenomes.RAST.CDS.436 or Shewanella_baltica_A7_bc53__testmultiplegenomes.RAST.CDS.1752

58. oligopeptide transporting ATPase, EC 3.6.3.23, 3.A.1.5.-
   H2O [cytosol_0] + ATP [cytosol_0] + ala-L-asp-L [extracellular_0] → ADP [cytosol_0] + Phosphate [cytosol_0] + H+ [cytosol_0] + ala-L-asp-L [cytosol_0]
   Genes: Shewanella_baltica_A7_bc53__testmultiplegenomes.RAST.CDS.3433

59. Transport of deoxycytidine extracellular
   H+ [extracellular_0] + Deoxycytidine [extracellular_0] ⇌ H+ [cytosol_0] + Deoxycytidine [cytosol_0]
   Genes: Shewanella_baltica_A7_bc53__testmultiplegenomes.RAST.CDS.1207 or Shewanella_baltica_A7_bc53__testmultiplegenomes.RAST.CDS.3838

60. Gly-Phe ABC transporters, EC 3.A.1.5.-
   H2O [cytosol_0] + ATP [cytosol_0] + Gly-Phe [extracellular_0] → ADP [cytosol_0] + Phosphate [cytosol_0] + H+ [cytosol_0] + Gly-Phe [cytosol_0]
   Genes: Shewanella_baltica_A7_bc53__testmultiplegenomes.RAST.CDS.3433

61. SERt2, EC 2.A.42.-.-
   L-Serine [extracellular_0] + H+ [extracellular_0] ⇌ L-Serine [cytosol_0] + H+ [cytosol_0]
   Genes: Shewanella_baltica_A7_bc53__testmultiplegenomes.RAST.CDS.883

62. Aspartate-H+ symport
   L-Aspartate [extracellular_0] + H+ [extracellular_0] ⇌ L-Aspartate [cytosol_0] + H+ [cytosol_0]
   Genes: Shewanella_baltica_A7_bc53__testmultiplegenomes.RAST.CDS.2099 or Shewanella_baltica_A7_bc53__testmultiplegenomes.RAST.CDS.162

63. L-asparate transport via proton symport (3 H)
   L-Aspartate [extracellular_0] + 3 H+ [extracellular_0] → L-Aspartate [cytosol_0] + 3 H+ [cytosol_0]
   Genes: Shewanella_baltica_A7_bc53__testmultiplegenomes.RAST.CDS.330 or Shewanella_baltica_A7_bc53__testmultiplegenomes.RAST.CDS.4163

64. L-alanine transport in via proton symport
   L-Alanine [extracellular_0] + H+ [extracellular_0] → L-Alanine [cytosol_0] + H+ [cytosol_0]
   Genes: Shewanella_baltica_A7_bc53__testmultiplegenomes.RAST.CDS.3662

65. Gly-Cys ABC transporters, EC 3.A.1.5.-
   H2O [cytosol_0] + ATP [cytosol_0] + Gly-Cys [extracellular_0] → ADP [cytosol_0] + Phosphate [cytosol_0] + H+ [cytosol_0] + Gly-Cys [cytosol_0]
   Genes: Shewanella_baltica_A7_bc53__testmultiplegenomes.RAST.CDS.3433

66. putrescine transport via ABC system, EC 3.6.3.31
   H2O [cytosol_0] + ATP [cytosol_0] + Putrescine [extracellular_0] → ADP [cytosol_0] + Phosphate [cytosol_0] + H+ [cytosol_0] + Putrescine [cytosol_0]
   Genes: (Shewanella_baltica_A7_bc53__testmultiplegenomes.RAST.CDS.3605 and Shewanella_baltica_A7_bc53__testmultiplegenomes.RAST.CDS.3603 and Shewanella_baltica_A7_bc53__testmultiplegenomes.RAST.CDS.3604) or Shewanella_baltica_A7_bc53__testmultiplegenomes.RAST.CDS.3606

67. oligopeptide transporting ATPase, EC 3.6.3.23, 3.A.1.5.-
   H2O [cytosol_0] + ATP [cytosol_0] + Gly-Gln [extracellular_0] → ADP [cytosol_0] + Phosphate [cytosol_0] + H+ [cytosol_0] + Gly-Gln [cytosol_0]
   Genes: Shewanella_baltica_A7_bc53__testmultiplegenomes.RAST.CDS.3433

68. Heme transport via ABC system
   H2O [cytosol_0] + ATP [cytosol_0] + Heme [extracellular_0] → ADP [cytosol_0] + Phosphate [cytosol_0] + Heme [cytosol_0] + H+ [cytosol_0]
   Genes: (Shewanella_baltica_A7_bc53__testmultiplegenomes.RAST.CDS.253 or Shewanella_baltica_A7_bc53__testmultiplegenomes.RAST.CDS.252) or Shewanella_baltica_A7_bc53__testmultiplegenomes.RAST.CDS.251 or Shewanella_baltica_A7_bc53__testmultiplegenomes.RAST.CDS.254 or Shewanella_baltica_A7_bc53__testmultiplegenomes.RAST.CDS.250

69. D alanine transport via proton symport, EC 2.A.3.1.-
   H+ [extracellular_0] + D-Alanine [extracellular_0] ⇌ H+ [cytosol_0] + D-Alanine [cytosol_0]
   Genes: Shewanella_baltica_A7_bc53__testmultiplegenomes.RAST.CDS.3662

70. iron (II) transport via diffusion (extracellular to periplasm)
   Fe2+ [cytosol_0] ⇌ Fe2+ [extracellular_0]
   Genes: Shewanella_baltica_A7_bc53__testmultiplegenomes.RAST.CDS.3119 or Shewanella_baltica_A7_bc53__testmultiplegenomes.RAST.CDS.3118

71. acetoacetate transport via proton symport
   H+ [extracellular_0] + Acetoacetate [extracellular_0] ⇌ H+ [cytosol_0] + Acetoacetate [cytosol_0]
   Genes: Shewanella_baltica_A7_bc53__testmultiplegenomes.RAST.CDS.3445

72. Butyrate transport via proton symport reversible
   H+ [extracellular_0] + Butyrate [extracellular_0] ⇌ H+ [cytosol_0] + Butyrate [cytosol_0]
   Genes: Shewanella_baltica_A7_bc53__testmultiplegenomes.RAST.CDS.3445

73. Glycine betaine transport via ABC system, EC 3.A.1.12.-
   H2O [cytosol_0] + ATP [cytosol_0] + BET [extracellular_0] → ADP [cytosol_0] + Phosphate [cytosol_0] + H+ [cytosol_0] + BET [cytosol_0]
   Genes: (Shewanella_baltica_A7_bc53__testmultiplegenomes.RAST.CDS.1914 or Shewanella_baltica_A7_bc53__testmultiplegenomes.RAST.CDS.2707) or Shewanella_baltica_A7_bc53__testmultiplegenomes.RAST.CDS.2705 or Shewanella_baltica_A7_bc53__testmultiplegenomes.RAST.CDS.2706

74. Alanine Sodium symporter
   L-Alanine [extracellular_0] + Na+ [extracellular_0] → L-Alanine [cytosol_0] + Na+ [cytosol_0]
   Genes: Shewanella_baltica_A7_bc53__testmultiplegenomes.RAST.CDS.3662

75. L-tryptophan transport in via proton symport, EC 2.A.3.1.-
   L-Tryptophan [extracellular_0] + H+ [extracellular_0] ⇌ L-Tryptophan [cytosol_0] + H+ [cytosol_0]
   Genes: Shewanella_baltica_A7_bc53__testmultiplegenomes.RAST.CDS.4663 or Shewanella_baltica_A7_bc53__testmultiplegenomes.RAST.CDS.4664

76. Gly-Try ABC transporters, EC 3.A.1.5.-
   H2O [cytosol_0] + ATP [cytosol_0] + Gly-Tyr [extracellular_0] → ADP [cytosol_0] + Phosphate [cytosol_0] + H+ [cytosol_0] + Gly-Tyr [cytosol_0]
   Genes: Shewanella_baltica_A7_bc53__testmultiplegenomes.RAST.CDS.3433

77. sulfate transporting ATPase, EC 3.6.3.25
   H2O [cytosol_0] + ATP [cytosol_0] + Sulfate [extracellular_0] → ADP [cytosol_0] + Phosphate [cytosol_0] + Sulfate [cytosol_0] + H+ [cytosol_0]
   Genes: (Shewanella_baltica_A7_bc53__testmultiplegenomes.RAST.CDS.3720 and Shewanella_baltica_A7_bc53__testmultiplegenomes.RAST.CDS.3719 and Shewanella_baltica_A7_bc53__testmultiplegenomes.RAST.CDS.3721 and Shewanella_baltica_A7_bc53__testmultiplegenomes.RAST.CDS.3722) or Shewanella_baltica_A7_bc53__testmultiplegenomes.RAST.CDS.1874

78. ATP phosphohydrolase ferric ion transporting, EC 3.6.3.30, 7.2.2.e
   H2O [cytosol_0] + ATP [cytosol_0] + fe3 [extracellular_0] → ADP [cytosol_0] + Phosphate [cytosol_0] + H+ [cytosol_0] + fe3 [cytosol_0]
   Genes: unknown gene

79. Tetradecanoate transport via proton symport
   H+ [extracellular_0] + Myristic acid [extracellular_0] ⇌ H+ [cytosol_0] + Myristic acid [cytosol_0]
   Genes: Shewanella_baltica_A7_bc53__testmultiplegenomes.RAST.CDS.1751 or Shewanella_baltica_A7_bc53__testmultiplegenomes.RAST.CDS.1752 or Shewanella_baltica_A7_bc53__testmultiplegenomes.RAST.CDS.436

80. cobalt (Co+2) transport via diffusion (extracellular to periplasm)
   Co2+ [cytosol_0] ⇌ Co2+ [extracellular_0]
   Genes: Shewanella_baltica_A7_bc53__testmultiplegenomes.RAST.CDS.2093 or Shewanella_baltica_A7_bc53__testmultiplegenomes.RAST.CDS.699

81. Guanosine ion-coupled transport
   H+ [extracellular_0] + Guanosine [extracellular_0] ⇌ H+ [cytosol_0] + Guanosine [cytosol_0]
   Genes: Shewanella_baltica_A7_bc53__testmultiplegenomes.RAST.CDS.1774

82. Mercury (Hg+2) ABC transporter (periplasm)
   H2O [cytosol_0] + ATP [cytosol_0] + Hg2+ [cytosol_0] → ADP [cytosol_0] + Phosphate [cytosol_0] + H+ [cytosol_0] + Hg2+ [extracellular_0]
   Genes: Shewanella_baltica_A7_bc53__testmultiplegenomes.RAST.CDS.3209

83. oligopeptide transporting ATPase, EC 3.6.3.23, 3.A.1.5.-
   H2O [cytosol_0] + ATP [cytosol_0] + Ala-Leu [extracellular_0] → ADP [cytosol_0] + Phosphate [cytosol_0] + H+ [cytosol_0] + Ala-Leu [cytosol_0]
   Genes: Shewanella_baltica_A7_bc53__testmultiplegenomes.RAST.CDS.3433

84. oligopeptide transporting ATPase, EC 3.6.3.23
   H2O [cytosol_0] + ATP [cytosol_0] + gly-asp-L [extracellular_0] → ADP [cytosol_0] + Phosphate [cytosol_0] + H+ [cytosol_0] + gly-asp-L [cytosol_0]
   Genes: Shewanella_baltica_A7_bc53__testmultiplegenomes.RAST.CDS.3433

85. Hypoxanthine ion-coupled transport
   H+ [extracellular_0] + HYXN [extracellular_0] ⇌ H+ [cytosol_0] + HYXN [cytosol_0]
   Genes: Shewanella_baltica_A7_bc53__testmultiplegenomes.RAST.CDS.1232

86. Dipeptide transport via ABC system (gly-pro-L), EC 3.A.1.5.-
   H2O [cytosol_0] + ATP [cytosol_0] + gly-pro-L [extracellular_0] → ADP [cytosol_0] + Phosphate [cytosol_0] + H+ [cytosol_0] + gly-pro-L [cytosol_0]
   Genes: Shewanella_baltica_A7_bc53__testmultiplegenomes.RAST.CDS.3433

87. cytochrome-c oxidase (H+/e- = 2), EC 1.9.3.1
   0.5 O2 [cytosol_0] + 6 H+ [cytosol_0] + 2 Cytochrome c2+ [cytosol_0] → H2O [cytosol_0] + 4 H+ [extracellular_0] + 2 Cytochrome c3+ [cytosol_0]
   Genes: Shewanella_baltica_A7_bc53__testmultiplegenomes.RAST.CDS.4669 and Shewanella_baltica_A7_bc53__testmultiplegenomes.RAST.CDS.4670 and Shewanella_baltica_A7_bc53__testmultiplegenomes.RAST.CDS.4673

88. thiosulfate transport via ABC system, EC 3.6.3.25, 7.3.2.d
   H2O [cytosol_0] + ATP [cytosol_0] + H2S2O3 [extracellular_0] → ADP [cytosol_0] + Phosphate [cytosol_0] + H+ [cytosol_0] + H2S2O3 [cytosol_0]
   Genes: Shewanella_baltica_A7_bc53__testmultiplegenomes.RAST.CDS.3722 or Shewanella_baltica_A7_bc53__testmultiplegenomes.RAST.CDS.3719

89. Gly-Leu ABC transporters, EC 3.A.1.5.-
   H2O [cytosol_0] + ATP [cytosol_0] + Gly-Leu [extracellular_0] → ADP [cytosol_0] + Phosphate [cytosol_0] + H+ [cytosol_0] + Gly-Leu [cytosol_0]
   Genes: Shewanella_baltica_A7_bc53__testmultiplegenomes.RAST.CDS.3433

90. TYRt6, EC 2.A.3.1.-
   H+ [extracellular_0] + L-Tyrosine [extracellular_0] ⇌ H+ [cytosol_0] + L-Tyrosine [cytosol_0]
   Genes: Shewanella_baltica_A7_bc53__testmultiplegenomes.RAST.CDS.978 or Shewanella_baltica_A7_bc53__testmultiplegenomes.RAST.CDS.2178

91. potassium transport out via proton antiport, EC 2.A.37.-.-
   H+ [extracellular_0] + K+ [cytosol_0] → H+ [cytosol_0] + K+ [extracellular_0]
   Genes: Shewanella_baltica_A7_bc53__testmultiplegenomes.RAST.CDS.4142

92. Vitamin ABC transport
   H2O [cytosol_0] + ATP [cytosol_0] + Vitamin B12 [extracellular_0] → ADP [cytosol_0] + Phosphate [cytosol_0] + H+ [cytosol_0] + Vitamin B12 [cytosol_0]
   Genes: Shewanella_baltica_A7_bc53__testmultiplegenomes.RAST.CDS.3812

93. choline transport via proton symport (periplasm)
   H+ [extracellular_0] + Choline [extracellular_0] ⇌ H+ [cytosol_0] + Choline [cytosol_0]
   Genes: Shewanella_baltica_A7_bc53__testmultiplegenomes.RAST.CDS.3164

94. Dipeptide transport via ABC system (gly-glu)
   H2O [cytosol_0] + ATP [cytosol_0] + gly-glu-L [extracellular_0] → ADP [cytosol_0] + Phosphate [cytosol_0] + H+ [cytosol_0] + gly-glu-L [cytosol_0]
   Genes: Shewanella_baltica_A7_bc53__testmultiplegenomes.RAST.CDS.3433

95. oligopeptide transporting ATPase, EC 3.6.3.23, 3.A.1.5.-
   H2O [cytosol_0] + ATP [cytosol_0] + Ala-Gln [extracellular_0] → ADP [cytosol_0] + Phosphate [cytosol_0] + H+ [cytosol_0] + Ala-Gln [cytosol_0]
   Genes: Shewanella_baltica_A7_bc53__testmultiplegenomes.RAST.CDS.3433

96. Uracil permease, EC 2.A.40.-.-
   H+ [extracellular_0] + Uracil [extracellular_0] ⇌ H+ [cytosol_0] + Uracil [cytosol_0]
   Genes: Shewanella_baltica_A7_bc53__testmultiplegenomes.RAST.CDS.2923 or Shewanella_baltica_A7_bc53__testmultiplegenomes.RAST.CDS.2923

97. ATP phosphohydrolase polar amino acid importing, EC 3.6.3.21, 7.4.2.1
   H2O [cytosol_0] + ATP [cytosol_0] + L-Glutamine [extracellular_0] → ADP [cytosol_0] + Phosphate [cytosol_0] + L-Glutamine [cytosol_0] + H+ [cytosol_0]
   Genes: Shewanella_baltica_A7_bc53__testmultiplegenomes.RAST.CDS.3854 or Shewanella_baltica_A7_bc53__testmultiplegenomes.RAST.CDS.3852

98. L-glutamine reversible transport via proton symport
   L-Glutamine [extracellular_0] + H+ [extracellular_0] ⇌ H+ [cytosol_0] + L-Glutamine [cytosol_0]
   Genes: unknown gene

99. Dipeptide transport via ABC system (met-ala), EC 3.A.1.5.-
   H2O [cytosol_0] + ATP [cytosol_0] + met-L-ala-L [extracellular_0] → ADP [cytosol_0] + Phosphate [cytosol_0] + H+ [cytosol_0] + met-L-ala-L [cytosol_0]
   Genes: Shewanella_baltica_A7_bc53__testmultiplegenomes.RAST.CDS.3433

100. Dipeptide transport via ABC system (gly-asn), EC 3.A.1.5.-
   H2O [cytosol_0] + ATP [cytosol_0] + gly-asn-L [extracellular_0] → ADP [cytosol_0] + Phosphate [cytosol_0] + H+ [cytosol_0] + gly-asn-L [cytosol_0]
   Genes: Shewanella_baltica_A7_bc53__testmultiplegenomes.RAST.CDS.3433

101. Octadecanoate transport via proton symport
   H+ [extracellular_0] + ocdca [extracellular_0] ⇌ H+ [cytosol_0] + ocdca [cytosol_0]
   Genes: Shewanella_baltica_A7_bc53__testmultiplegenomes.RAST.CDS.1751 or Shewanella_baltica_A7_bc53__testmultiplegenomes.RAST.CDS.436 or Shewanella_baltica_A7_bc53__testmultiplegenomes.RAST.CDS.1752

102. Methanol diffusion
   Methanol [extracellular_0] ⇌ Methanol [cytosol_0]
   Genes: unknown gene

103. Potassium uptake, EC 1.A.1.-.-
   K+ [cytosol_0] → K+ [extracellular_0]
   Genes: Shewanella_baltica_A7_bc53__testmultiplegenomes.RAST.CDS.596 or Shewanella_baltica_A7_bc53__testmultiplegenomes.RAST.CDS.4329

104. oligopeptide transporting ATPase, EC 3.6.3.23, 3.A.1.5.-
   H2O [cytosol_0] + ATP [cytosol_0] + Ala-His [extracellular_0] → ADP [cytosol_0] + Phosphate [cytosol_0] + H+ [cytosol_0] + Ala-His [cytosol_0]
   Genes: Shewanella_baltica_A7_bc53__testmultiplegenomes.RAST.CDS.3433

105. Maltose permease MAL31, EC 2.A.56.-.-
   H+ [extracellular_0] + L-Malate [extracellular_0] ⇌ H+ [cytosol_0] + L-Malate [cytosol_0]
   Genes: Shewanella_baltica_A7_bc53__testmultiplegenomes.RAST.CDS.330 or Shewanella_baltica_A7_bc53__testmultiplegenomes.RAST.CDS.4163

106. L lysine transport out via proton antiport reversible
   L-Lysine [cytosol_0] + H+ [extracellular_0] ⇌ L-Lysine [extracellular_0] + H+ [cytosol_0]
   Genes: Shewanella_baltica_A7_bc53__testmultiplegenomes.RAST.CDS.2708 or Shewanella_baltica_A7_bc53__testmultiplegenomes.RAST.CDS.3179 or Shewanella_baltica_A7_bc53__testmultiplegenomes.RAST.CDS.562 or Shewanella_baltica_A7_bc53__testmultiplegenomes.RAST.CDS.2244 or Shewanella_baltica_A7_bc53__testmultiplegenomes.RAST.CDS.2243 or Shewanella_baltica_A7_bc53__testmultiplegenomes.RAST.CDS.1908 or Shewanella_baltica_A7_bc53__testmultiplegenomes.RAST.CDS.3756

107. adenine transport in via proton symport
   H+ [extracellular_0] + Adenine [extracellular_0] ⇌ H+ [cytosol_0] + Adenine [cytosol_0]
   Genes: Shewanella_baltica_A7_bc53__testmultiplegenomes.RAST.CDS.1774

108. Adenosylcobalamin transport via ABC system (periplasm), EC 3.6.3.33
   H2O [cytosol_0] + ATP [cytosol_0] + Calomide [extracellular_0] → ADP [cytosol_0] + Phosphate [cytosol_0] + H+ [cytosol_0] + Calomide [cytosol_0]
   Genes: Shewanella_baltica_A7_bc53__testmultiplegenomes.RAST.CDS.3812

109. L-methionine reversible transport via proton symport
   L-Methionine [extracellular_0] + H+ [extracellular_0] → L-Methionine [cytosol_0] + H+ [cytosol_0]
   Genes: unknown gene

110. glycine transport in/out via proton symport, EC 2.A.3.1.-
   H+ [extracellular_0] + Glycine [extracellular_0] ⇌ Glycine [cytosol_0] + H+ [cytosol_0]
   Genes: unknown gene

111. HISt2
   L-Histidine [extracellular_0] + H+ [extracellular_0] ⇌ L-Histidine [cytosol_0] + H+ [cytosol_0]
   Genes: unknown gene

112. Branched chain amino acid:H+ symporter (Isoleucine)
   L-Isoleucine [extracellular_0] + H+ [extracellular_0] ⇌ L-Isoleucine [cytosol_0] + H+ [cytosol_0]
   Genes: unknown gene

113. Nicotinate transport Plasma membrane
   Niacin [extracellular_0] ⇌ Niacin [cytosol_0]
   Genes: unknown gene

114. THRt2
   L-Threonine [extracellular_0] + H+ [extracellular_0] ⇌ L-Threonine [cytosol_0] + H+ [cytosol_0]
   Genes: unknown gene

115. Pantothenate reversible transport via proton symport
   H+ [extracellular_0] + PAN [extracellular_0] ⇌ PAN [cytosol_0] + H+ [cytosol_0]
   Genes: unknown gene

116. Biotin uptake
   H+ [extracellular_0] + BIOT [extracellular_0] ⇌ BIOT [cytosol_0] + H+ [cytosol_0]
   Genes: unknown gene

117. Branched chain amino acid:H+ symporter (Leucine)
   L-Leucine [extracellular_0] + H+ [extracellular_0] ⇌ L-Leucine [cytosol_0] + H+ [cytosol_0]
   Genes: unknown gene

118. Thiamine transporter
   Thiamin [extracellular_0] + H+ [extracellular_0] ⇌ Thiamin [cytosol_0] + H+ [cytosol_0]
   Genes: unknown gene

119. riboflavin transport in via proton symport
   Riboflavin [extracellular_0] + H+ [extracellular_0] ⇌ Riboflavin [cytosol_0] + H+ [cytosol_0]
   Genes: unknown gene

120. PHEt6, EC 2.A.3.1.-
   H+ [extracellular_0] + L-Phenylalanine [extracellular_0] ⇌ L-Phenylalanine [cytosol_0] + H+ [cytosol_0]
   Genes: unknown gene

121. folate transport via proton simport
   Folate [extracellular_0] + H+ [extracellular_0] ⇌ Folate [cytosol_0] + H+ [cytosol_0]
   Genes: unknown gene

122. Pyridoxal transport
   Pyridoxal [extracellular_0] ⇌ Pyridoxal [cytosol_0]
   Genes: unknown gene

123. L-asparagine transport in via proton symport
   L-Asparagine [extracellular_0] + H+ [extracellular_0] ⇌ H+ [cytosol_0] + L-Asparagine [cytosol_0]
   Genes: unknown gene

124. S adenosylmethionine permease SAM3
   S-Adenosyl-L-methionine [extracellular_0] + H+ [extracellular_0] ⇌ H+ [cytosol_0] + S-Adenosyl-L-methionine [cytosol_0]
   Genes: unknown gene

125. L-cysteine reversible transport via proton symport
   H+ [extracellular_0] + L-Cysteine [extracellular_0] → L-Cysteine [cytosol_0] + H+ [cytosol_0]
   Genes: unknown gene

126. L-valine transport in via proton symport
   L-Valine [extracellular_0] + H+ [extracellular_0] ⇌ H+ [cytosol_0] + L-Valine [cytosol_0]
   Genes: unknown gene

127. Copper transporting ATPase, EC 3.6.3.-, 3.6.3.4, 3.A.3.-.-
   H2O [cytosol_0] + ATP [cytosol_0] + Cu2+ [cytosol_0] → ADP [cytosol_0] + Phosphate [cytosol_0] + Cu2+ [extracellular_0] + H+ [cytosol_0]
   Genes: Shewanella_baltica_A7_bc53__testmultiplegenomes.RAST.CDS.3209 or Shewanella_baltica_A7_bc53__testmultiplegenomes.RAST.CDS.2586

128. Copper transport via ABC system
   H2O [cytosol_0] + ATP [cytosol_0] + Cu2+ [extracellular_0] → ADP [cytosol_0] + Phosphate [cytosol_0] + Cu2+ [cytosol_0] + H+ [cytosol_0]
   Genes: Shewanella_baltica_A7_bc53__testmultiplegenomes.RAST.CDS.3209 or Shewanella_baltica_A7_bc53__testmultiplegenomes.RAST.CDS.2586

129. Na plus Proline L symporter
   L-Proline [extracellular_0] + Na+ [extracellular_0] ⇌ L-Proline [cytosol_0] + Na+ [cytosol_0]
   Genes: Shewanella_baltica_A7_bc53__testmultiplegenomes.RAST.CDS.4793 or Shewanella_baltica_A7_bc53__testmultiplegenomes.RAST.CDS.1753

130. L-proline transport in via proton symport
   L-Proline [cytosol_0] + H+ [cytosol_0] → H+ [extracellular_0] + L-Proline [extracellular_0]
   Genes: unknown gene

131. nonpolar amino acid transporting ATPase, EC 3.6.3.22
   H2O [cytosol_0] + ATP [cytosol_0] + L-Proline [extracellular_0] → ADP [cytosol_0] + Phosphate [cytosol_0] + H+ [cytosol_0] + L-Proline [cytosol_0]
   Genes: Shewanella_baltica_A7_bc53__testmultiplegenomes.RAST.CDS.2705 or Shewanella_baltica_A7_bc53__testmultiplegenomes.RAST.CDS.2706 or (Shewanella_baltica_A7_bc53__testmultiplegenomes.RAST.CDS.1914 or Shewanella_baltica_A7_bc53__testmultiplegenomes.RAST.CDS.2707)

132. Na plus glutamate symport
   L-Glutamate [extracellular_0] + Na+ [extracellular_0] ⇌ L-Glutamate [cytosol_0] + Na+ [cytosol_0]
   Genes: Shewanella_baltica_A7_bc53__testmultiplegenomes.RAST.CDS.3683 or Shewanella_baltica_A7_bc53__testmultiplegenomes.RAST.CDS.886 or Shewanella_baltica_A7_bc53__testmultiplegenomes.RAST.CDS.1852 or Shewanella_baltica_A7_bc53__testmultiplegenomes.RAST.CDS.683

133. GLUt2
   L-Glutamate [cytosol_0] + H+ [cytosol_0] → L-Glutamate [extracellular_0] + H+ [extracellular_0]
   Genes: Shewanella_baltica_A7_bc53__testmultiplegenomes.RAST.CDS.2099 or Shewanella_baltica_A7_bc53__testmultiplegenomes.RAST.CDS.162

134. spermidine transport via ABC system, EC 3.6.3.31
   H2O [cytosol_0] + ATP [cytosol_0] + Spermidine [extracellular_0] → ADP [cytosol_0] + Phosphate [cytosol_0] + H+ [cytosol_0] + Spermidine [cytosol_0]
   Genes: Shewanella_baltica_A7_bc53__testmultiplegenomes.RAST.CDS.3605 and Shewanella_baltica_A7_bc53__testmultiplegenomes.RAST.CDS.3603 and Shewanella_baltica_A7_bc53__testmultiplegenomes.RAST.CDS.3604

135. spermidine transport in via proton antiport
   Spermidine [cytosol_0] + H+ [extracellular_0] ⇌ Spermidine [extracellular_0] + H+ [cytosol_0]
   Genes: unknown gene

136. Mg2 plus importing ATPase, EC 3.6.3.2, 7.2.2.m
   H2O [cytosol_0] + ATP [cytosol_0] + Mg [extracellular_0] → ADP [cytosol_0] + Phosphate [cytosol_0] + H+ [cytosol_0] + Mg [cytosol_0]
   Genes: unknown gene

137. magnesium transport in/out via permease (no H+), EC 1.A.35.-.-
   Mg [cytosol_0] ⇌ Mg [extracellular_0]
   Genes: Shewanella_baltica_A7_bc53__testmultiplegenomes.RAST.CDS.699 or Shewanella_baltica_A7_bc53__testmultiplegenomes.RAST.CDS.2093

Genes: Shewanella_baltica_A7_bc53__testmultiplegenomes.RAST.CDS.330, Shewanella_baltica_A7_bc53__testmultiplegenomes.RAST.CDS.1711, Shewanella_baltica_A7_bc53__testmultiplegenomes.RAST.CDS.4163, Shewanella_baltica_A7_bc53__testmultiplegenomes.RAST.CDS.1514, Shewanella_baltica_A7_bc53__testmultiplegenomes.RAST.CDS.996, Shewanella_baltica_A7_bc53__testmultiplegenomes.RAST.CDS.3892, Shewanella_baltica_A7_bc53__testmultiplegenomes.RAST.CDS.3893, Shewanella_baltica_A7_bc53__testmultiplegenomes.RAST.CDS.707, Shewanella_baltica_A7_bc53__testmultiplegenomes.RAST.CDS.825, Shewanella_baltica_A7_bc53__testmultiplegenomes.RAST.CDS.1496, Shewanella_baltica_A7_bc53__testmultiplegenomes.RAST.CDS.3172, Shewanella_baltica_A7_bc53__testmultiplegenomes.RAST.CDS.3173, Shewanella_baltica_A7_bc53__testmultiplegenomes.RAST.CDS.3170, Shewanella_baltica_A7_bc53__testmultiplegenomes.RAST.CDS.82, Shewanella_baltica_A7_bc53__testmultiplegenomes.RAST.CDS.3791, Shewanella_baltica_A7_bc53__testmultiplegenomes.RAST.CDS.2947, Shewanella_baltica_A7_bc53__testmultiplegenomes.RAST.CDS.3171, Shewanella_baltica_A7_bc53__testmultiplegenomes.RAST.CDS.3708, Shewanella_baltica_A7_bc53__testmultiplegenomes.RAST.CDS.115, Shewanella_baltica_A7_bc53__testmultiplegenomes.RAST.CDS.4587, Shewanella_baltica_A7_bc53__testmultiplegenomes.RAST.CDS.4583, Shewanella_baltica_A7_bc53__testmultiplegenomes.RAST.CDS.2045, Shewanella_baltica_A7_bc53__testmultiplegenomes.RAST.CDS.116, Shewanella_baltica_A7_bc53__testmultiplegenomes.RAST.CDS.114, Shewanella_baltica_A7_bc53__testmultiplegenomes.RAST.CDS.113, Shewanella_baltica_A7_bc53__testmultiplegenomes.RAST.CDS.1468, Shewanella_baltica_A7_bc53__testmultiplegenomes.RAST.CDS.3209, Shewanella_baltica_A7_bc53__testmultiplegenomes.RAST.CDS.2586, Shewanella_baltica_A7_bc53__testmultiplegenomes.RAST.CDS.957, Shewanella_baltica_A7_bc53__testmultiplegenomes.RAST.CDS.3932, Shewanella_baltica_A7_bc53__testmultiplegenomes.RAST.CDS.1867, Shewanella_baltica_A7_bc53__testmultiplegenomes.RAST.CDS.3993, Shewanella_baltica_A7_bc53__testmultiplegenomes.RAST.CDS.2786, Shewanella_baltica_A7_bc53__testmultiplegenomes.RAST.CDS.2785, Shewanella_baltica_A7_bc53__testmultiplegenomes.RAST.CDS.2269, Shewanella_baltica_A7_bc53__testmultiplegenomes.RAST.CDS.2268, Shewanella_baltica_A7_bc53__testmultiplegenomes.RAST.CDS.3276, Shewanella_baltica_A7_bc53__testmultiplegenomes.RAST.CDS.1949, Shewanella_baltica_A7_bc53__testmultiplegenomes.RAST.CDS.2270, Shewanella_baltica_A7_bc53__testmultiplegenomes.RAST.CDS.3003, Shewanella_baltica_A7_bc53__testmultiplegenomes.RAST.CDS.3992, Shewanella_baltica_A7_bc53__testmultiplegenomes.RAST.CDS.2787, Shewanella_baltica_A7_bc53__testmultiplegenomes.RAST.CDS.4835, Shewanella_baltica_A7_bc53__testmultiplegenomes.RAST.CDS.1991, Shewanella_baltica_A7_bc53__testmultiplegenomes.RAST.CDS.1820, Shewanella_baltica_A7_bc53__testmultiplegenomes.RAST.CDS.2299, Shewanella_baltica_A7_bc53__testmultiplegenomes.RAST.CDS.3483, Shewanella_baltica_A7_bc53__testmultiplegenomes.RAST.CDS.2617, Shewanella_baltica_A7_bc53__testmultiplegenomes.RAST.CDS.4509, Shewanella_baltica_A7_bc53__testmultiplegenomes.RAST.CDS.4877, Shewanella_baltica_A7_bc53__testmultiplegenomes.RAST.CDS.3515, Shewanella_baltica_A7_bc53__testmultiplegenomes.RAST.CDS.251, Shewanella_baltica_A7_bc53__testmultiplegenomes.RAST.CDS.254, Shewanella_baltica_A7_bc53__testmultiplegenomes.RAST.CDS.250, Shewanella_baltica_A7_bc53__testmultiplegenomes.RAST.CDS.252, Shewanella_baltica_A7_bc53__testmultiplegenomes.RAST.CDS.253, Shewanella_baltica_A7_bc53__testmultiplegenomes.RAST.CDS.445, Shewanella_baltica_A7_bc53__testmultiplegenomes.RAST.CDS.2718, Shewanella_baltica_A7_bc53__testmultiplegenomes.RAST.CDS.3542, Shewanella_baltica_A7_bc53__testmultiplegenomes.RAST.CDS.3433, Shewanella_baltica_A7_bc53__testmultiplegenomes.RAST.CDS.4532, Shewanella_baltica_A7_bc53__testmultiplegenomes.RAST.CDS.4793, Shewanella_baltica_A7_bc53__testmultiplegenomes.RAST.CDS.1753, Shewanella_baltica_A7_bc53__testmultiplegenomes.RAST.CDS.3812, Shewanella_baltica_A7_bc53__testmultiplegenomes.RAST.CDS.1774, Shewanella_baltica_A7_bc53__testmultiplegenomes.RAST.CDS.3683, Shewanella_baltica_A7_bc53__testmultiplegenomes.RAST.CDS.886, Shewanella_baltica_A7_bc53__testmultiplegenomes.RAST.CDS.1852, Shewanella_baltica_A7_bc53__testmultiplegenomes.RAST.CDS.683, Shewanella_baltica_A7_bc53__testmultiplegenomes.RAST.CDS.391, Shewanella_baltica_A7_bc53__testmultiplegenomes.RAST.CDS.3843, Shewanella_baltica_A7_bc53__testmultiplegenomes.RAST.CDS.2735, Shewanella_baltica_A7_bc53__testmultiplegenomes.RAST.CDS.3453, Shewanella_baltica_A7_bc53__testmultiplegenomes.RAST.CDS.33, Shewanella_baltica_A7_bc53__testmultiplegenomes.RAST.CDS.28, Shewanella_baltica_A7_bc53__testmultiplegenomes.RAST.CDS.32, Shewanella_baltica_A7_bc53__testmultiplegenomes.RAST.CDS.4265, Shewanella_baltica_A7_bc53__testmultiplegenomes.RAST.CDS.602, Shewanella_baltica_A7_bc53__testmultiplegenomes.RAST.CDS.603, Shewanella_baltica_A7_bc53__testmultiplegenomes.RAST.CDS.1751, Shewanella_baltica_A7_bc53__testmultiplegenomes.RAST.CDS.436, Shewanella_baltica_A7_bc53__testmultiplegenomes.RAST.CDS.1752, Shewanella_baltica_A7_bc53__testmultiplegenomes.RAST.CDS.1207, Shewanella_baltica_A7_bc53__testmultiplegenomes.RAST.CDS.3838, Shewanella_baltica_A7_bc53__testmultiplegenomes.RAST.CDS.3605, Shewanella_baltica_A7_bc53__testmultiplegenomes.RAST.CDS.3603, Shewanella_baltica_A7_bc53__testmultiplegenomes.RAST.CDS.3604, Shewanella_baltica_A7_bc53__testmultiplegenomes.RAST.CDS.883, Shewanella_baltica_A7_bc53__testmultiplegenomes.RAST.CDS.2099, Shewanella_baltica_A7_bc53__testmultiplegenomes.RAST.CDS.162, Shewanella_baltica_A7_bc53__testmultiplegenomes.RAST.CDS.3662, Shewanella_baltica_A7_bc53__testmultiplegenomes.RAST.CDS.3606, Shewanella_baltica_A7_bc53__testmultiplegenomes.RAST.CDS.3119, Shewanella_baltica_A7_bc53__testmultiplegenomes.RAST.CDS.3118, Shewanella_baltica_A7_bc53__testmultiplegenomes.RAST.CDS.3445, Shewanella_baltica_A7_bc53__testmultiplegenomes.RAST.CDS.1914, Shewanella_baltica_A7_bc53__testmultiplegenomes.RAST.CDS.2707, Shewanella_baltica_A7_bc53__testmultiplegenomes.RAST.CDS.2705, Shewanella_baltica_A7_bc53__testmultiplegenomes.RAST.CDS.2706, Shewanella_baltica_A7_bc53__testmultiplegenomes.RAST.CDS.4663, Shewanella_baltica_A7_bc53__testmultiplegenomes.RAST.CDS.4664, Shewanella_baltica_A7_bc53__testmultiplegenomes.RAST.CDS.3720, Shewanella_baltica_A7_bc53__testmultiplegenomes.RAST.CDS.3719, Shewanella_baltica_A7_bc53__testmultiplegenomes.RAST.CDS.3721, Shewanella_baltica_A7_bc53__testmultiplegenomes.RAST.CDS.3722, Shewanella_baltica_A7_bc53__testmultiplegenomes.RAST.CDS.1874, Shewanella_baltica_A7_bc53__testmultiplegenomes.RAST.CDS.2093, Shewanella_baltica_A7_bc53__testmultiplegenomes.RAST.CDS.699, Shewanella_baltica_A7_bc53__testmultiplegenomes.RAST.CDS.1232, Shewanella_baltica_A7_bc53__testmultiplegenomes.RAST.CDS.4669, Shewanella_baltica_A7_bc53__testmultiplegenomes.RAST.CDS.4670, Shewanella_baltica_A7_bc53__testmultiplegenomes.RAST.CDS.4673, Shewanella_baltica_A7_bc53__testmultiplegenomes.RAST.CDS.978, Shewanella_baltica_A7_bc53__testmultiplegenomes.RAST.CDS.2178, Shewanella_baltica_A7_bc53__testmultiplegenomes.RAST.CDS.4142, Shewanella_baltica_A7_bc53__testmultiplegenomes.RAST.CDS.3164, Shewanella_baltica_A7_bc53__testmultiplegenomes.RAST.CDS.2923, Shewanella_baltica_A7_bc53__testmultiplegenomes.RAST.CDS.3854, Shewanella_baltica_A7_bc53__testmultiplegenomes.RAST.CDS.3852, Shewanella_baltica_A7_bc53__testmultiplegenomes.RAST.CDS.596, Shewanella_baltica_A7_bc53__testmultiplegenomes.RAST.CDS.4329, Shewanella_baltica_A7_bc53__testmultiplegenomes.RAST.CDS.2708, Shewanella_baltica_A7_bc53__testmultiplegenomes.RAST.CDS.3179, Shewanella_baltica_A7_bc53__testmultiplegenomes.RAST.CDS.562, Shewanella_baltica_A7_bc53__testmultiplegenomes.RAST.CDS.2244, Shewanella_baltica_A7_bc53__testmultiplegenomes.RAST.CDS.2243, Shewanella_baltica_A7_bc53__testmultiplegenomes.RAST.CDS.1908, Shewanella_baltica_A7_bc53__testmultiplegenomes.RAST.CDS.3756

Subsystem: Transport